# Cardiolipin Biosynthesis CL(16:0/18:2(9Z,12Z)/18:1(9Z)/18:2(9Z,12Z)) (SMP0092749, PW093770)

Organism: Rattus norvegicus
Category: Metabolite Pathway / Metabolic

## Reactions
1. NADH + Dihydroxyacetone phosphate + Hydrogen Ion => NAD + Glycerol 3-phosphate; enzyme: Glycerol-3-phosphate dehydrogenase [NAD(+)], cytoplasmic (Gpd1l)
2. Palmityl-CoA + Glycerol 3-phosphate => Coenzyme A + LPA(16:0/0:0); enzyme: Glycerol-3-phosphate acyltransferase 2, mitochondrial (Gpat2)
3. Linoleoyl-CoA + LPA(16:0/0:0) => Coenzyme A + PA(16:0/18:2(9Z,12Z)); enzyme: 1-acylglycerol-3-phosphate O-acyltransferase 1
4. Transport: PA(16:0/18:2(9Z,12Z)) [Mitochondrial Outer Membrane] => PA(16:0/18:2(9Z,12Z)) [Mitochondrial Inner Membrane]
5. Cytidine triphosphate + PA(16:0/18:2(9Z,12Z)) => CDP-DG(16:0/18:2(9Z,12Z)) + Pyrophosphate; enzyme: Phosphatidate cytidylyltransferase (Cds2); EC 2.7.7.41
6. CDP-DG(16:0/18:2(9Z,12Z)) + Glycerol 3-phosphate => Cytidine monophosphate + PGP(16:0/18:2(9Z,12Z)); enzyme: CDP-diacylglycerol--glycerol-3-phosphate 3-phosphatidyltransferase (Pgs1); EC 2.7.8.5
7. Water + PGP(16:0/18:2(9Z,12Z)) => PG(16:0/18:2(9Z,12Z)) + Phosphate; enzyme: Phosphatidylglycerophosphatase and protein-tyrosine phosphatase 1 (Ptpmt1)
8. CDP-DG(18:1(9Z)/18:2(9Z,12Z)) + PG(16:0/18:2(9Z,12Z)) => CL(16:0/18:2(9Z,12Z)/18:1(9Z)/18:2(9Z,12Z)) + Cytidine monophosphate; enzyme: Cardiolipin synthase (CMP-forming) (Crls1)

## Linked pathways
Glycolysis via Dihydroxyacetone phosphate

## Proteins
Phosphatidate cytidylyltransferase (Cds2, G3V8W2); Phosphatidylglycerophosphatase and protein-tyrosine phosphatase 1 (Ptpmt1, G3V7B6); CDP-diacylglycerol--glycerol-3-phosphate 3-phosphatidyltransferase (Pgs1, D4A5W8); Cardiolipin synthase (CMP-forming) (Crls1, Q5U2V5); Glycerol-3-phosphate dehydrogenase [NAD(+)] (Gpd1l, D3ZAP9); Glycerol-3-phosphate acyltransferase 2, mitochondrial (Gpat2, D3ZI76); 1-acylglycerol-3-phosphate O-acyltransferase 1

## Metabolites
CDP-DG(16:0/18:2(9Z,12Z)); CDP-DG(18:1(9Z)/18:2(9Z,12Z)); CL(16:0/18:2(9Z,12Z)/18:1(9Z)/18:2(9Z,12Z)); Coenzyme A; Cytidine monophosphate; Cytidine triphosphate; Dihydroxyacetone phosphate; Glycerol 3-phosphate; Hydrogen Ion; LPA(16:0/0:0); Linoleoyl-CoA; NAD; NADH; PA(16:0/18:2(9Z,12Z)); PG(16:0/18:2(9Z,12Z)); PGP(16:0/18:2(9Z,12Z)); Palmityl-CoA; Phosphate; Pyrophosphate; Water

## Summary
Cardiolipin (CL) is an important component of the inner mitochondrial membrane where it constitutes about 20% of the total lipid composition. It is essential for the optimal function of numerous enzymes that are involved in mitochondrial energy metabolism (Wikipedia). Cardiolipin biosynthesis occurs mainly in the mitochondria, but there also exists an alternative synthesis route for CDP-diacylglycerol that takes place in the endoplasmic reticulum. This second route may supplement this pathway. All membrane-localized enzymes are coloured dark green in the image. First, dihydroxyacetone phosphate (or glycerone phosphate) from glycolysis is used by the cytosolic enzyme glycerol-3-phosphate dehydrogenase [NAD(+)] to synthesize sn-glycerol 3-phosphate. Second, the mitochondrial outer membrane enzyme glycerol-3-phosphate acyltransferase esterifies an acyl-group to the sn-1 position of sn-glycerol 3-phosphate to form 1-acyl-sn-glycerol 3-phosphate (lysophosphatidic acid or LPA). Third, the enzyme 1-acyl-sn-glycerol-3-phosphate acyltransferase converts LPA into phosphatidic acid (PA or 1,2-diacyl-sn-glycerol 3-phosphate) by esterifying an acyl-group to the sn-2 position of the glycerol backbone. PA is then transferred to the inner mitochondrial membrane to continue cardiolipin synthesis. Fourth, magnesium-dependent phosphatidate cytidylyltransferase catalyzes the conversion of PA into CDP-diacylglycerol. Fifth, CDP-diacylglycerol--glycerol-3-phosphate 3-phosphatidyltransferase synthesizes phosphatidylglycerophosphate (PGP). Sixth, phosphatidylglycerophosphatase and protein-tyrosine phosphatase dephosphorylates PGP to form phosphatidylglycerol (PG). Last, cardiolipin synthase catalyzes the synthesis of cardiolipin by transferring a phosphatidyl group from a second CDP-diacylglycerol to PG. It requires a divalent metal cation cofactor.

## References
PMID 15057822, PMID 22673903, PMID 15489334, PMID 15632090